Cardiolipin Biosynthesis CL(18:4(6Z,9Z,12Z,15Z)/18:0/20:5(5Z,8Z,11Z,14Z,17Z)/22:5(7Z,10Z,13Z,16Z,19Z)) (SMP0660169)

Organism: Rattus norvegicus
Category: Metabolite Pathway / Metabolic

Summary
Cardiolipin (CL) is an important component of the inner mitochondrial membrane where it constitutes about 20% of the total lipid composition. It is essential for the optimal function of numerous enzymes that are involved in mitochondrial energy metabolism (Wikipedia). Cardiolipin biosynthesis occurs mainly in the mitochondria, but there also exists an alternative synthesis route for CDP-diacylglycerol that takes place in the endoplasmic reticulum. This second route may supplement this pathway. All membrane-localized enzymes are coloured dark green in the image. First, dihydroxyacetone phosphate (or glycerone phosphate) from glycolysis is used by the cytosolic enzyme glycerol-3-phosphate dehydrogenase [NAD(+)] to synthesize sn-glycerol 3-phosphate. Second, the mitochondrial outer membrane enzyme glycerol-3-phosphate acyltransferase esterifies an acyl-group to the sn-1 position of sn-glycerol 3-phosphate to form 1-acyl-sn-glycerol 3-phosphate (lysophosphatidic acid or LPA). Third, the enzyme 1-acyl-sn-glycerol-3-phosphate acyltransferase converts LPA into phosphatidic acid (PA or 1,2-diacyl-sn-glycerol 3-phosphate) by esterifying an acyl-group to the sn-2 position of the glycerol backbone. PA is then transferred to the inner mitochondrial membrane to continue cardiolipin synthesis. Fourth, magnesium-dependent phosphatidate cytidylyltransferase catalyzes the conversion of PA into CDP-diacylglycerol. Fifth, CDP-diacylglycerol--glycerol-3-phosphate 3-phosphatidyltransferase synthesizes phosphatidylglycerophosphate (PGP). Sixth, phosphatidylglycerophosphatase and protein-tyrosine phosphatase dephosphorylates PGP to form phosphatidylglycerol (PG). Last, cardiolipin synthase catalyzes the synthesis of cardiolipin by transferring a phosphatidyl group from a second CDP-diacylglycerol to PG. It requires a divalent metal cation cofactor.

References
PMID 15057822, PMID 22673903, PMID 15489334, PMID 15632090